One subsystem of BiGGr 562_13755, a genome-scale metabolic model of Escherichia coli (genome 562.13755): 7 reactions and 8 genes.
The model file names no subsystems; reactions are grouped by the subsystem or pathway that their identifiers have in BiGG, VMH, KEGG or MetaCyc, so a group may be only a fragment of its pathway.

1. Glycolaldehyde dehydrogenase, EC 1.2.1.21
   (Z)-1,2-ethenediol + water + NAD(1-) => glycolate + 2 hydron + NADH(2-)  (cytosol)
   Genes: LKEBDBAN_00761

2. methenyltetrahydrofolate cyclohydrolase, EC 1.5.1.15, 3.5.4.9
   water + (6R)-5,10-methenyltetrahydrofolate <=> (6R)-10-formyltetrahydrofolate(2-) + hydron  (cytosol)
   Genes: LKEBDBAN_04361

3. formyltetrahydrofolate deformylase, EC 3.5.1.10
   (6R)-10-formyltetrahydrofolate(2-) + water => formate + hydron + (6S)-5,6,7,8-tetrahydrofolate(2-)  (cytosol)
   Genes: LKEBDBAN_00607

4. formate-tetrahydrofolate ligase, EC 6.3.4.3
   ATP(4-) + formate + (6S)-5,6,7,8-tetrahydrofolate(2-) => (6R)-10-formyltetrahydrofolate(2-) + ADP(3-) + hydrogenphosphate  (cytosol)

5. Glycine Cleavage System, EC 1.4.4.2, 1.8.1.4, 2.1.2.10
   glycine + NAD(1-) + (6S)-5,6,7,8-tetrahydrofolate(2-) => carbon dioxide + (6R)-5,10-methylenetetrahydrofolate(2-) + NADH(2-) + ammonium  (cytosol)
   Genes: LKEBDBAN_02303 and LKEBDBAN_02302 and LKEBDBAN_03962 and LKEBDBAN_02304

6. methylenetetrahydrofolate dehydrogenase (NADP), EC 1.5.1.5
   (6R)-5,10-methylenetetrahydrofolate(2-) + NADP(3-) <=> (6R)-5,10-methenyltetrahydrofolate + NADPH(4-)  (cytosol)
   Genes: LKEBDBAN_04361

7. Aminomethyltransferase, EC 2.1.2.10
   water + (6R)-5,10-methenyltetrahydrofolate => (6S)-5-formyltetrahydrofolate(2-) + hydron  (cytosol)
   Genes: LKEBDBAN_01905

Subsystem: Folate Metabolism